1234_or_mb1_mdr_rdr_dp_mb2_lib_bz_fix (JorgeAEP/JorgeEspejel_MasterThesis): Transport, solvent extrusion
Organism: an organism or community that the file does not name
17 reactions and 11 genes.
The model file names no subsystems; reactions are grouped by the subsystem or pathway that their identifiers have in BiGG, VMH, KEGG or MetaCyc, so a group may be only a fragment of its pathway.

reaction | equation | compartment | EC | gene rule | PMID
APCt5: Ampicilin  transport out via proton antiport TtgABC system  cytoplasmexternal | Ampicillin [cytosol] + H+ [periplasm] => Ampicillin [extracellular space] + H+ [cytosol] | several | - | (ECPGAH_01888 and ECPGAH_01889) or (ECPGAH_04089 and ECPGAH_04090) | -
APCt6: Ampicilin  transport out via proton antiport TtgABC system  periplasmexternal | Ampicillin [periplasm] + H+ [periplasm] => Ampicillin [extracellular space] + H+ [cytosol] | several | - | (ECPGAH_01888 and ECPGAH_01889) or (ECPGAH_04089 and ECPGAH_04090) | -
CMt2ex: Chloramphenicol extrusion | Chloramphenicol [cytosol] + H+ [periplasm] => Chloramphenicol [extracellular space] + H+ [cytosol] | several | - | (ECPGAH_01888 and ECPGAH_01889) or (ECPGAH_04089 and ECPGAH_04090) | -
FALDep: Formaldehyde extrusion pump | Formaldehyde [cytosol] + H+ [periplasm] => Formaldehyde [extracellular space] + H+ [cytosol] | several | - | ECPGAH_01887 and ECPGAH_03767 and ECPGAH_03768 | -
FALDtpp2: Formaldehyde extrusion  pp | Formaldehyde [cytosol] + H+ [periplasm] => Formaldehyde [periplasm] + H+ [cytosol] | several | - | ECPGAH_03224 or ECPGAH_04155 | -
IND3ACtpp: Indole 3 acetic acid export  periplasm | H+ [periplasm] + Indole 3 acetate [cytosol] => H+ [cytosol] + Indole 3 acetate [periplasm] | several | - | ECPGAH_00103 | -
INDOLEt5: Indole transport out via proton antiport  cytosolexternal | H+ [periplasm] + Indole [cytosol] => H+ [cytosol] + Indole [extracellular space] | several | - | (ECPGAH_01888 and ECPGAH_01889) or (ECPGAH_04089 and ECPGAH_04090) | -
INDOLEt6: Indole transport out via proton antiport  periplasmexternal | H+ [periplasm] + Indole [periplasm] => H+ [cytosol] + Indole [extracellular space] | several | - | (ECPGAH_01888 and ECPGAH_01889) or (ECPGAH_04089 and ECPGAH_04090) | -
MXYLt5: M xylene  transport out via proton antiport  cytosolexternal | H+ [periplasm] + M-Xylene [cytosol] => H+ [cytosol] + M-Xylene [extracellular space] | several | - | (ECPGAH_01888 and ECPGAH_01889) or (ECPGAH_04089 and ECPGAH_04090) | -
MXYLt6: M xylene transport out via proton antiport  periplasmexternal | H+ [periplasm] + M-Xylene [periplasm] => H+ [cytosol] + M-Xylene [extracellular space] | several | - | (ECPGAH_01888 and ECPGAH_01889) or (ECPGAH_04089 and ECPGAH_04090) | -
PXYLt5: P xylene  transport out via proton antiport  cytosolexternal | H+ [periplasm] + P-methyltoluene [cytosol] => H+ [cytosol] + P-methyltoluene [extracellular space] | several | - | (ECPGAH_01888 and ECPGAH_01889) or (ECPGAH_04089 and ECPGAH_04090) | -
PXYLt6: P xylene transport out via proton antiport  periplasmexternal | H+ [periplasm] + P-methyltoluene [periplasm] => H+ [cytosol] + P-methyltoluene [extracellular space] | several | - | (ECPGAH_01888 and ECPGAH_01889) or (ECPGAH_04089 and ECPGAH_04090) | -
TOLt5: Toluene  transport out via proton antiport  cytosolexternal | H+ [periplasm] + Toluene [cytosol] => H+ [cytosol] + Toluene [extracellular space] | several | - | (ECPGAH_01888 and ECPGAH_01889) or (ECPGAH_04089 and ECPGAH_04090) | -
TOLt7: Toluene  transport out via proton antiport  cytosolperiplasm | H+ [periplasm] + Toluene [cytosol] => H+ [cytosol] + Toluene [periplasm] | several | - | ECPGAH_00076 | -
TOLt6: Toluene transport out via proton antiport  periplasmexternal | H+ [periplasm] + Toluene [periplasm] => H+ [cytosol] + Toluene [extracellular space] | several | - | (ECPGAH_01888 and ECPGAH_01889) or (ECPGAH_04089 and ECPGAH_04090) | -
TTRCYCt5: Tetracycline transport via TtgABC  system | H+ [periplasm] + Tetracycline [cytosol] => H+ [cytosol] + Tetracycline [extracellular space] | several | - | (ECPGAH_01888 and ECPGAH_01889) or (ECPGAH_04089 and ECPGAH_04090) | -
TTRCYCt7pp: Tetracycline Efflux  MSF | H+ [periplasm] + Tetracycline [cytosol] => H+ [cytosol] + Tetracycline [periplasm] | several | - | ECPGAH_00076 | -

Genes: ECPGAH_01888, ECPGAH_01889, ECPGAH_04089, ECPGAH_04090, ECPGAH_01887, ECPGAH_03767, ECPGAH_03768, ECPGAH_03224, ECPGAH_04155, ECPGAH_00103, ECPGAH_00076